Path2Models BMID000000142714: Phenylalanine metabolism
Organism: Chlamydia trachomatis L1/440/LN
1 reaction and 1 gene.
The model assigns no subsystems; reactions are grouped by the KEGG pathway of their KEGG reaction, so a group may be only a fragment of its pathway. Arrows are two-way because the pipeline did not curate directions.

- 2-oxoglutarate + L-phenylalanine <=> keto-phenylpyruvate + L-glutamate in the intracellular. L-Phenylalanine:2-oxoglutarate aminotransferase (EC 2.6.1.1, 2.6.1.24, 2.6.1.42, 2.6.1.5, 2.6.1.57, 2.6.1.58, 2.6.1.60, 2.6.1.7, 2.6.1.9), encoded by MetaCyc_GJU4_672_MONOMER.